EMBL GEMs Stenotrophomonas maltophilia K279a: Central Metabolism
Organism: Stenotrophomonas maltophilia K279a
3 reactions and 5 genes.
The model file names no subsystems; reactions are grouped by the subsystem or pathway that their identifiers have in BiGG, VMH, KEGG or MetaCyc, so a group may be only a fragment of its pathway.

1. Glycerol-3-phosphate dehydrogenase (FAD) (G3PD), EC 1.1.99.5
   FAD + Glycerol 3-phosphate → Dihydroxyacetone phosphate + FADH2  (cytosol)
   Genes: WP_012481325.1

2. Inositol 2-dehydrogenase (INS2D), EC 1.1.1.18
   Myo-Inositol + NAD+ → H+ + NADH + 2-Inosose  (cytosol)
   Genes: WP_012481300.1

3. 3-oxoacid CoA-transferase (Succinyl-CoA: acetoacetate) (OCOAT1), EC 2.8.3.5
   Acetoacetate + Succinyl-CoA → Acetoacetyl-CoA + Succinate  (cytosol)
   Genes: WP_012479091.1 or WP_012479092.1 or WP_012481137.1 or (WP_012479091.1 and WP_012479092.1)

Genes: WP_012481325.1, WP_012481300.1, WP_012479091.1, WP_012479092.1, WP_012481137.1